Gut microbiome atlas model msp_0247: Phenylalanine metabolism
Organism: [Clostridium] sp. 44 14 & CAG:277 (metagenomic species pangenome msp_0247)
9 reactions.
The model file names no subsystems; reactions are grouped by the subsystem or pathway that their identifiers have in BiGG, VMH, KEGG or MetaCyc, so a group may be only a fragment of its pathway.

1. acetaldehyde:NAD+ oxidoreductase (CoA-acetylating) (rxn00171), EC 1.2.1.10
   NAD + CoA + Acetaldehyde -> NADH + Acetyl-CoA + H+  (cytosol)

2. L-Phenylalanine:2-oxoglutarate aminotransferase (rxn00493), EC 2.6.1.1, 2.6.1.1, 2.6.1.9, 2.6.1.5, 2.6.1.57, 2.6.1.58, 2.6.1.9
   2-Oxoglutarate + L-Phenylalanine <-> L-Glutamate + Phenylpyruvate  (cytosol)

3. D-Phenylalanine:2-oxoglutarate aminotransferase (rxn01156), EC 2.6.1.21
   2-Oxoglutarate + D-Phenylalanine <-> Phenylpyruvate + D-Glutamate  (cytosol)

4. 4-hydroxy-2-oxopentanoate pyruvate-lyase (rxn00540), EC 4.1.3.39
   Pyruvate + Acetaldehyde <-> 4-Hydroxy-2-oxovalerate  (cytosol)

5. Succinyl-CoA:acetyl-CoA C-acyltransferase (rxn00598), EC 2.3.1.16, 2.3.1.174
   CoA + 3-Oxoadipyl-CoA -> Acetyl-CoA + Succinyl-CoA  (cytosol)

6. S-Adenosyl-L-methionine:caffeoyl-CoA 3-O-methyltransferase (rxn01426), EC 2.1.1.104
   S-Adenosyl-L-methionine + Caffeoyl-CoA -> S-Adenosyl-homocysteine + H+ + Feruloyl-CoA  (cytosol)

7. Phenylpropanoate:NAD+ delta2-oxidoreductase (rxn01610), EC 1.3.1.31
   NADH + H+ + (E)-Cinnamate -> NAD + Phenylpropanoate  (cytosol)

8. Phenylacetate:CoA ligase (rxn01842), EC 6.2.1.30
   ATP + CoA + PACT -> PPi + AMP + Phenylacetyl-CoA  (cytosol)

9. (S)-3-hydroxyacyl-CoA:NAD+ oxidoreductase (rxn04750), EC 1.1.1.35
   NADH + H+ + 3-Oxoadipyl-CoA -> NAD + (3S)-3-Hydroxyadipyl-CoA  (cytosol)